tetrahydrofolate biosynthesis II in an organism or community that the file does not name
Subsystem of B_producta (DriesClose/Validation-PaRMMoSaHN), a genome-scale metabolic model of an organism or community that the file does not name. It holds 4 reactions and 3 genes.

- ATP + L-Glutamate + 10-Formyltetrahydrofolate → Phosphate + H+ + ADP + 10-Formyl-THF-L-glutamate in the cytosol. 10-Formyltetrahydrofolate:L-glutamate ligase (ADP-forming) (EC 6.3.2.12), encoded by OCPOBL_24430 or OCPOBL_25700.
- ABEE + 6-hydroxymethyl dihydropterin → H2O + Dihydropteroate in the cytosol. 2-amino-4-hydroxy-6-hydroxymethyl-7,8-dihydropteridine:4-aminobenzoate 2-amino-4-hydroxydihydropteridine-6-methenyltransferase (EC 2.5.1.15), encoded by OCPOBL_25715.
- ATP + L-Glutamate + Dihydropteroate → Phosphate + H+ + ADP + Dihydrofolate in the cytosol. 7,8-dihydropteroate:L-glutamate ligase (ADP-forming) (EC 6.3.2.12), encoded by OCPOBL_24430 or OCPOBL_25700.
- ABEE + 2-Amino-4-hydroxy-6-hydroxymethyl-7-8-dihydropteridinediphosphate → PPi + H+ + Dihydropteroate in the cytosol. 2-amino-4-hydroxy-6-hydroxymethyl-7,8-dihydropteridine-diphosphate:4-aminobenzoate 2-amino-4-hydroxydihydropteridine-6-methenyltransferase (EC 2.5.1.15), encoded by OCPOBL_25715.